Pathway: Sphingolipid metabolism - Lysobacter enzymogenes C3
KEGG pathway lez00600
Organism: Lysobacter enzymogenes C3 (Prokaryotes > Bacteria > other Gammaproteobacteria > Lysobacter)
Genes are placed on KEGG's reference pathway by orthology. The organism may not use every step.
Class: Metabolism > Lipid metabolism

[Reactions]
  Sphingosine 1-phosphate => Ethanolamine phosphate. Sphingosine 1-phosphate <=> Ethanolamine phosphate + Hexadecenal (R06516, EC 4.1.2.27). Catalysed by sphinganine-1-phosphate aldolase: GLE_2379.
  Sphinganine 1-phosphate => Ethanolamine phosphate. Sphinganine 1-phosphate <=> Ethanolamine phosphate + Hexadecanal (R02464, EC 4.1.2.27). Catalysed by sphinganine-1-phosphate aldolase: GLE_2379.
  Gangliotriaosylceramide-II3 sulfate => Lactosylceramide sulfate. Gangliotriaosylceramide-II3 sulfate + H2O <=> Lactosylceramide sulfate + N-Acetyl-D-galactosamine (R12963, EC 3.2.1.52). Catalysed by hexosaminidase: GLE_2271, GLE_5161.
  Globoside => alpha-D-Galactosyl-(1->4)-beta-D-galactosyl-(1->4)-beta-D-glucosyl-(1<->1)-ceramide. alpha-D-Galactosyl-(1->4)-beta-D-galactosyl-(1->4)-beta-D-glucosyl-(1<->1)-ceramide + N-Acetyl-D-galactosamine <=> Globoside + H2O (R04184, EC 3.2.1.52). Catalysed by hexosaminidase: GLE_2271, GLE_5161.
  N-Acetyl-D-galactosaminyl-(N-acetylneuraminyl)-D-galactosyl-D-glucosylceramide => GM3. N-Acetyl-D-galactosaminyl-(N-acetylneuraminyl)-D-galactosyl-D-glucosylceramide + H2O <=> GM3 + N-Acetyl-D-galactosamine (R04586, EC 3.2.1.52). Catalysed by hexosaminidase: GLE_2271, GLE_5161.
  GA2 => Lactosylceramide. GA2 + H2O <=> Lactosylceramide + N-Acetyl-D-galactosamine (R03492, EC 3.2.1.52). Catalysed by hexosaminidase: GLE_2271, GLE_5161.
